Glycerophospholipid metabolism in an organism or community that the file does not name
Subsystem of MEint885_SEED_model (celawson87/reverseEcology), a genome-scale metabolic model of an organism or community that the file does not name. It holds 4 reactions and 2 genes.
The model file names no subsystems; reactions are grouped by the subsystem or pathway that their identifiers have in BiGG, VMH, KEGG or MetaCyc, so a group may be only a fragment of its pathway.

1. sn-Glycero-3-phosphoethanolamine glycerophosphohydrolase, EC 3.1.4.2
   H2O + Glycerophosphoethanolamine → Aminoethanol + Glycerol-3-phosphate  (cytosol_0)
   Genes: kb|g.261705.CDS.735

2. sn-Glycerol-3-phosphate:NADP+ 2-oxidoreductase, EC 1.1.1.261
   NADP + Glycerol-3-phosphate ⇌ H+ + Glycerone-phosphate + NADPH  (cytosol_0)
   Genes: kb|g.261705.CDS.479

3. sn-Glycerol-3-phosphate:NAD+ 2-oxidoreductase, EC 1.1.1.8
   Glycerol-3-phosphate + NAD ⇌ H+ + NADH + Glycerone-phosphate  (cytosol_0)
   Genes: kb|g.261705.CDS.479

4. sn-Glycero-3-phosphocholine glycerophosphohydrolase, EC 3.1.4.2
   Glycerophosphocholine + H2O → Glycerol-3-phosphate + Choline  (cytosol_0)
   Genes: kb|g.261705.CDS.735